A KEGG organism pathway
Organism: Dickeya fangzhongdai ND14b (Prokaryotes > Bacteria > Enterobacteria > Dickeya)
Genes are placed on KEGG's reference pathway by orthology. The organism may not use every step.

Reactions:
L-Tryptophan => Indole. L-Tryptophan + H2O <=> Indole + Pyruvate + Ammonia (R00673, EC 4.1.99.1). Catalysed by tryptophanase: tnaA (LH89_15965).
3-Hydroxyanthranilate => Cinnavalininate. 2 3-Hydroxyanthranilate + 4 Oxygen <=> Cinnavalininate + 2 Superoxide + 2 Hydrogen peroxide + 2 H+ (R02670, EC 1.11.1.21, 1.11.1.6). Catalysed by catalase: LH89_17785; catalase-peroxidase: LH89_04865.
Indolepyruvate => Indole-3-acetaldehyde. Indolepyruvate <=> Indole-3-acetaldehyde + CO2 (R01974, EC 4.1.1.74). Catalysed by indolepyruvate decarboxylase: LH89_04805.
3-Indoleacetonitrile => Indole-3-acetate. 3-Indoleacetonitrile + 2 H2O <=> Indole-3-acetate + Ammonia (R03093, EC 3.5.5.1). Catalysed by nitrilase: LH89_02425.
2-Oxoadipate => Glutaryl-CoA. 2-Oxoadipate + CoA + NAD+ <=> Glutaryl-CoA + CO2 + NADH + H+ (R01933, EC 1.2.1.-). Catalysed by dihydrolipoyl dehydrogenase: LH89_16195; 2-oxoglutarate dehydrogenase E2 component (dihydrolipoamide succinyltransferase): LH89_05850.
Crotonoyl-CoA => (S)-3-Hydroxybutanoyl-CoA. (S)-3-Hydroxybutanoyl-CoA <=> Crotonoyl-CoA + H2O (R03026, EC 4.2.1.17). Catalysed by 3-hydroxyacyl-CoA dehydrogenase / enoyl-CoA hydratase / 3-hydroxybutyryl-CoA epimerase: fadJ (LH89_19510); 3-hydroxyacyl-CoA dehydrogenase / enoyl-CoA hydratase / 3-hydroxybutyryl-CoA epimerase / enoyl-CoA isomerase: fadB (LH89_11200).
(S)-3-Hydroxybutanoyl-CoA => Acetoacetyl-CoA. (S)-3-Hydroxybutanoyl-CoA + NAD+ <=> Acetoacetyl-CoA + NADH + H+ (R01975, EC 1.1.1.35). Catalysed by 3-hydroxyacyl-CoA dehydrogenase / enoyl-CoA hydratase / 3-hydroxybutyryl-CoA epimerase: fadJ; 3-hydroxyacyl-CoA dehydrogenase / enoyl-CoA hydratase / 3-hydroxybutyryl-CoA epimerase / enoyl-CoA isomerase: fadB.

Compounds on the reference map, across all species:
Acetyl-CoA; L-Tryptophan; Anthranilate; 2-Oxoadipate; L-Kynurenine; Indolepyruvate; Acetoacetyl-CoA; Tryptamine; Indole; Glutaryl-CoA; 3-Hydroxyanthranilate; Indole-3-acetaldehyde; 5-Hydroxy-L-tryptophan; Serotonin; Crotonoyl-CoA; Indole-3-acetate; Indole-3-ethanol; N-Acetylserotonin; 7,8-Dihydroxykynurenate; (S)-3-Hydroxybutanoyl-CoA; 7,8-Dihydro-7,8-dihydroxykynurenate; 4-(2-Aminophenyl)-2,4-dioxobutanoate; Melatonin; 4-Hydroxy-2-quinolinecarboxylic acid; 2-Aminophenol; 2-Aminophenoxazin-3-one; N-Acetylisatin; 2-Aminomuconate; N-Acetylindoxyl; Xanthurenic acid; (Indol-3-yl)acetamide; L-Formylkynurenine; 2,3-Dihydroxyindole; Indole-3-acetaldehyde oxime; 3-Indoleacetonitrile; 3-Hydroxy-L-kynurenine; (Indol-3-yl)glycolaldehyde; gamma-Oxalocrotonate; 2-Formylaminobenzaldehyde; Quinolinate; 2-Aminomuconate semialdehyde; 2-Amino-3-carboxymuconate semialdehyde; 5-Hydroxyindoleacetaldehyde; 5-Hydroxyindoleacetate; 3-Hydroxykynurenamine; 4,8-Dihydroxyquinoline; 5-Hydroxykynurenamine; 4,6-Dihydroxyquinoline; Cinnavalininate; 5-(3'-Carboxy-3'-oxopropenyl)-4,6-dihydroxypicolinate; Formyl-N-acetyl-5-methoxykynurenamine; 6-Hydroxymelatonin; 3-Methylindolepyruvate; 4-(2-Amino-3-hydroxyphenyl)-2,4-dioxobutanoate; 5-Hydroxyindolepyruvate; Formyl-5-hydroxykynurenamine; 5-Hydroxy-N-formylkynurenine; 5-Hydroxykynurenine; 4-(2-Amino-5-hydroxyphenyl)-2,4-dioxobutanoate; Formylanthranilate; 5-(2'-Formylethyl)-4,6-dihydroxypicolinate; 5-(2'-Carboxyethyl)-4,6-dihydroxypicolinate; 5-(3'-Carboxy-3'-oxopropyl)-4,6-dihydroxypicolinate; Indoxyl; 5-Methoxytryptamine; 5-Methoxyindoleacetate; 6-Hydroxykynurenate; 8-Methoxykynurenate; 3-Methoxyanthranilate; 5-Hydroxyindoleacetylglycine; 3-Methyldioxyindole; 2-Formaminobenzoylacetate; Glucobrassicin; N-Methylserotonin; N-Methyltryptamine; Skatole; Picolinic acid; Indolylmethylthiohydroximate; Indolylmethyl-desulfoglucosinolate; S-(Indolylmethylthiohydroximoyl)-L-cysteine; N-Hydroxyl-tryptamine; (R)-(Indol-3-yl)lactate; 2-Oxoindole-3-acetate; Didemethylasterriquinone D

The pathway described above: Tryptophan metabolism - Dickeya fangzhongdai ND14b
KEGG pathway ced00380
Class: Metabolism > Amino acid metabolism

Related pathways:
Glycolysis / Gluconeogenesis; Benzoate degradation; Phenylalanine, tyrosine and tryptophan biosynthesis; Aminobenzoate degradation; Nicotinate and nicotinamide metabolism
